AGORA2 Enterococcus faecalis D3: Reactions with no subsystem
Organism: Enterococcus faecalis D3
11 reactions and 10 genes.

reaction | equation | compartment | EC | gene rule | PMID
ATP synthase (four protons for one ATP) | ADP [cytosol] + 4 H+ [extracellular space] + phosphate [cytosol] -> ATP [cytosol] + H2O [cytosol] + 3 H+ [cytosol] | several | 3.6.3.14 | WMG_RS15765 and unknown genes and WMG_RS15760 and unknown gene and WMG_RS15770 and unknown gene and WMG_RS15750 and WMG_RS15755 | -
cytochrome oxidase bd (ubiquinol-8: 2 protons) | 2 H+ [cytosol] + 0.5 O2 [cytosol] + Ubiquinol-8 [cytosol] -> H2O [cytosol] + 2 H+ [extracellular space] + Ubiquinone-8 [cytosol] | several | 1.10.3.14 | 1169288.3.2012_19.peg or 1169288.3.2013.peg | -
frdo | Reduced ferredoxin + NADP+ -> Oxidized ferredoxin + H+ + NADPH | cytosol | 1.18.1.2 | - | -
hydrogenase (ubiquinone-8: 2 protons) | Hydrogen [cytosol] + 2 H+ [cytosol] + Ubiquinone-8 [cytosol] -> 2 H+ [extracellular space] + Ubiquinol-8 [cytosol] | several | 1.12.99.6 | unknown genes and WMG_RS14140 and unknown genes | -
NADH dehydrogenase (ubiquinone-8 ) | H+ + NADH + Ubiquinone-8 -> NAD+ + Ubiquinol-8 | cytosol | 1.6.5.3 | WMG_RS05895 or WMG_RS14110 | -
cytochrome oxidase bd (menaquinol-8: 2 protons) | 2 H+ [cytosol] + Menaquinol 8 [cytosol] + 0.5 O2 [cytosol] -> H2O [cytosol] + 2 H+ [extracellular space] + Menaquinone 8 [cytosol] | several | 1.10.3.12 | 1169288.3.2012_19.peg or 1169288.3.2013.peg | -
NADH dehydrogenase (menaquinone-8 & 0 protons) | H+ + Menaquinone 8 + NADH -> Menaquinol 8 + NAD+ | cytosol | 1.6.5.3 | WMG_RS05895 or WMG_RS14110 | -
Trimethylamine N-oxide reductase (menaquinol 8) | H+ + Menaquinol 8 + Trimethylamine N-oxide -> H2O + Menaquinone 8 + trimethylamine | cytosol | 1.6.6.9 | - | -
bio1 | 0.0079397 10-Formyltetrahydrofolate + 0.0079397 2-Demethylmenaquinone 8 + 0.0079397 5-Methyltetrahydrofolate + 0.0079397 acyl carrier protein + 0.0018061 Peptidoglycan polymer (n subunits) + 0.0079397 Adenosylcobalamin + 0.0018061 Anteisoheptadecanoyllipoteichoic acid (n=24), linked, unsubstituted + 0.0018061 Anteisoheptadecanoyllipoteichoic acid (n=24), linked, N-acetyl-D-glucosamine + 0.0018061 Anteisoheptadecanoyllipoteichoic acid (n=24), linked, D-alanine substituted + 0.0018061 Anteisoheptadecanoyllipoteichoic acid (n=24), linked, glucose substituted + 0.26756 L-alanine + 0.0079397 S-Adenosyl-L-methionine + 0.1934 L-arginine + 0.14833 L-asparagine + 0.14833 L-aspartate + 41.2914 ATP + 0.0079397 calcium(2+) + 0.0079397 Chloride + 0.0085871 cardiolipin (tetraoctadecanoyl, n-C18:0) + 0.0085871 cardiolipin (14-methyl-hexadecanoyl, anteiso-C17) + 0.0085871 cardiolipin (15-methyl-hexadecanoyl, iso-C17) + 0.0079397 CoA + 0.0079397 Co2+ + 0.026124 CTP + 0.0079397 Cu2+ + 0.056954 L-cysteine + 0.016771 dATP + 0.010106 dCTP + 0.010106 dGTP + DNA replication + 0.016771 dTTP + 0.0079397 FAD + 0.0079397 Fe2+ + 0.0079397 Fe3+ + 0.261 L-glutamine + 0.261 L-glutamate + 0.40933 Glycine + 0.0018061 glycerol teichoic acid (n=45), linked, unsubstituted + 0.0018061 glycerol teichoic acid (n=45), linked, D-ala substituted + 0.0018061 glycerol teichoic acid (n=45), linked, glucose substituted + 0.0079397 Reduced glutathione + 0.042403 GTP + 41.257 H+ + 0.081948 L-histidine + 0.0018061 Isoheptadecanoyllipoteichoic acid (n=24), linked, unsubstituted + 0.0018061 Isoheptadecanoyllipoteichoic acid (n=24), linked, N-acetyl-D-glucosamine + 0.0018061 Isoheptadecanoyllipoteichoic acid (n=24), linked, D-alanine substituted + 0.0018061 Isoheptadecanoyllipoteichoic acid (n=24), linked, glucose substituted + 0.27043 L-isoleucine + 0.0079397 potassium + 0.34746 L-leucine + 0.3237 L-lysine + 0.1135 L-methionine + 0.0079397 magnesium + 0.0079397 Mn2+ + 0.0079397 Menaquinone 8 + 0.0079397 NAD+ + 0.0079397 NADP+ + 0.0085871 phosphatidylethanolamine (dioctadecanoyl, n-C18:0) + 0.0085871 Phosphatidylethanolamine (14-methyl-hexadecanoyl, anteiso-C17) + 0.0085871 Phosphatidylethanolamine (15-methyl-hexadecanoyl, iso-C17) + 0.0085871 Phosphatidylglycerol (dioctadecanoyl, n-C18:0) + 0.0085871 Phosphatidylglycerol (14-methyl-hexadecanoyl, anteiso-C17) + 0.0085871 Phosphatidylglycerol (15-methyl-hexadecanoyl, iso-C17) + 0.17619 L-phenylalanine + 0.0079397 Protoheme + 0.16103 L-proline + Protein biosynthesis + 0.0079397 Putrescine + 0.0079397 Pyridoxal 5-phosphate + 0.0079397 Ubiquinone-8 + 0.0079397 Riboflavin + RNA transcription + 0.21675 L-serine + 0.0079397 Siroheme + 0.0079397 sulfate + 0.0079397 Spermidine + 0.0018061 Stearoyllipoteichoic acid (n=24), linked, unsubstituted + 0.0018061 Stearoyllipoteichoic acid (n=24), linked, N-acetyl-D-glucosamine + 0.0018061 Stearoyllipoteichoic acid (n=24), linked, D-alanine substituted + 0.0018061 Stearoyllipoteichoic acid (n=24), linked, glucose substituted + 0.0018061 minor teichoic acid (acetylgalactosamine glucose phosphate, n=30) + 0.0079397 5,6,7,8-Tetrahydrofolate + 0.0079397 Thiamine diphosphate + 0.18684 L-threonine + 0.054496 L-tryptophan + 0.11104 L-tyrosine + 0.0018061 Undecaprenyl diphosphate + 0.028225 UTP + 0.30772 L-valine + 0.0079397 Zinc -> 0.0072242 Peptidoglycan polymer (n-1 subunits) + 41.257 ADP + 0.0079397 apoprotein + Produced biomass + 0.0079397 Cobinamide + 0.0079397 5,6-Dimethylbenzimidazole + 45.354 H2O + 41.2491 phosphate + 0.1849 Diphosphate | cytosol | - | - | -
NADH dehydrogenase (demethylmenaquinone-8 & 0 protons) | 2-Demethylmenaquinone 8 + H+ + NADH -> 2-Demethylmenaquinol 8 + NAD+ | cytosol | 1.6.5.3 | WMG_RS14110 or WMG_RS05895 | -
Trimethylamine N-oxide reductase (demethylmenaquinol 8) | 2-Demethylmenaquinol 8 + H+ + Trimethylamine N-oxide -> 2-Demethylmenaquinone 8 + H2O + trimethylamine | cytosol | 1.6.6.9 | - | -

Genes: WMG_RS15765, WMG_RS15760, WMG_RS15770, WMG_RS15750, WMG_RS15755, 1169288.3.2012_19.peg, 1169288.3.2013.peg, WMG_RS14140, WMG_RS05895, WMG_RS14110